Histidine metabolism in Staphylococcus aureus subsp aureus 21252
Subsystem of AGORA2 Staphylococcus aureus subsp aureus 21252, a genome-scale metabolic model of Staphylococcus aureus subsp aureus 21252, version 2.01. It holds 17 reactions and 17 genes.

reaction | equation | compartment | EC | gene rule | PMID
ATP phosphoribosyltransferase | ATP + 5-Phospho-alpha-D-ribose 1-diphosphate → Diphosphate + 1-(5-Phosphoribosyl)-ATP | cytosol | 2.4.2.17 | 904743.3.1125_1.peg or 904743.3.1126_2.peg | -
phosphoribosyl-ATP pyrophosphatase | Water + 1-(5-Phosphoribosyl)-ATP → proton + Diphosphate + 1-(5-Phosphoribosyl)-AMP | cytosol | 3.6.1.31 | 904743.3.1118_5_4.peg | -
phosphoribosyl-AMP cyclohydrolase | Water + 1-(5-Phosphoribosyl)-AMP → 1-(5-Phosphoribosyl)-5-[(5-phosphoribosylamino)methylideneamino]imidazole-4-carboxamide | cytosol | 3.5.4.19 | 904743.3.1118_5_4.peg | -
1-(5-phosphoribosyl)-5-[(5-phosphoribosylamino)methylideneamino)imidazole-4-carboxamide isomerase | 1-(5-Phosphoribosyl)-5-[(5-phosphoribosylamino)methylideneamino]imidazole-4-carboxamide ⇌ 5-[(5-phospho-1-deoxyribulos-1-ylamino)methylideneamino]-1-(5-phosphoribosyl)imidazole-4-carboxamide | cytosol | 5.3.1.16 | 904743.3.1120_6.peg | -
Imidazole-glycerol-3-phosphate synthase | L-glutamine + 5-[(5-phospho-1-deoxyribulos-1-ylamino)methylideneamino]-1-(5-phosphoribosyl)imidazole-4-carboxamide → 5-Amino-1-(5-Phospho-D-ribosyl)imidazole-4-carboxamide + D-erythro-1-(Imidazol-4-yl)glycerol 3-phosphate + L-glutamate + proton | cytosol | 2.4.2.- | 904743.3.1121_7.peg | -
imidazoleglycerol-phosphate dehydratase | D-erythro-1-(Imidazol-4-yl)glycerol 3-phosphate → Water + 3-(Imidazol-4-yl)-2-oxopropyl phosphate | cytosol | 4.2.1.19 | 904743.3.1122_8.peg | -
Histidinol-phosphate aminotransferase (EC 2.6.1.9) | 2-Oxoglutarate + L-Histidinol phosphate ⇌ L-glutamate + 3-(Imidazol-4-yl)-2-oxopropyl phosphate | cytosol | 2.6.1.9 | SA21252_RS13845 and SA21252_RS09745 | -
histidinol-phosphatase | Water + L-Histidinol phosphate → L-Histidinol + hydrogenphosphate | cytosol | 3.1.3.15 | - | -
histidinol dehydrogenase | Water + L-Histidinol + 2 Nicotinamide adenine dinucleotide → 3 proton + L-histidine + 2 Nicotinamide adenine dinucleotide - reduced | cytosol | 1.1.1.23 | 904743.3.1124_15.peg | -
Histidase | L-histidine → Ammonium + Urocanate | cytosol | 4.3.1.3 | SA21252_RS08975 | -
Urocanase | Water + Urocanate → 4-Imidazolone-5-propanoate | cytosol | 4.2.1.49 | SA21252_RS10130 | -
Imidazolonepropionase | 4-Imidazolone-5-propanoate + Water → N-Formimidoyl-L-glutamate + proton | cytosol | 3.5.2.7 | SA21252_RS10125 | -
formimidoylglutamase | N-Formimidoyl-L-glutamate + Water + proton → Formamide + L-glutamate | cytosol | 3.5.3.8 | SA21252_RS10215 | -
L-histidinol:NAD+ oxidoreductase | L-Histidinol + Nicotinamide adenine dinucleotide ⇌ proton + L-Histidinal + Nicotinamide adenine dinucleotide - reduced | cytosol | - | SA21252_RS09750 | -
L-histidinal:NAD+ oxidoreductase | Water + L-Histidinal + Nicotinamide adenine dinucleotide → 2 proton + L-histidine + Nicotinamide adenine dinucleotide - reduced | cytosol | - | SA21252_RS09750 | -
Imidazole Acetaldeyde Dehydrogenase | Water + imidazole-4-acetaldehyde + Nicotinamide adenine dinucleotide → 2 proton + imidazol-4-ylacetate + Nicotinamide adenine dinucleotide - reduced | cytosol | 1.2.1.3 | SA21252_RS14845 or SA21252_RS16870 | -
iad[c] amidohydrolase | Water + Indole-3-acetamide → indole-3-acetate + Ammonium | cytosol | 3.5.1.4 | SA21252_RS17005 | -